# Cardiolipin Biosynthesis CL(i-15:0/i-17:0/i-18:0/a-25:0) (PW478140)

Organism: Homo sapiens
Category: Metabolic

## Description
Cardiolipin (CL) is an important component of the inner mitochondrial membrane where it constitutes about 20% of the total lipid composition. It is essential for the optimal function of numerous enzymes that are involved in mitochondrial energy metabolism (Wikipedia). Cardiolipin biosynthesis occurs mainly in the mitochondria, but there also exists an alternative synthesis route for CDP-diacylglycerol that takes place in the endoplasmic reticulum. This second route may supplement this pathway. All membrane-localized enzymes are coloured dark green in the image. First, dihydroxyacetone phosphate (or glycerone phosphate) from glycolysis is used by the cytosolic enzyme glycerol-3-phosphate dehydrogenase [NAD(+)] to synthesize sn-glycerol 3-phosphate. Second, the mitochondrial outer membrane enzyme glycerol-3-phosphate acyltransferase esterifies an acyl-group to the sn-1 position of sn-glycerol 3-phosphate to form 1-acyl-sn-glycerol 3-phosphate (lysophosphatidic acid or LPA). Third, the enzyme 1-acyl-sn-glycerol-3-phosphate acyltransferase converts LPA into phosphatidic acid (PA or 1,2-diacyl-sn-glycerol 3-phosphate) by esterifying an acyl-group to the sn-2 position of the glycerol backbone. PA is then transferred to the inner mitochondrial membrane to continue cardiolipin synthesis. Fourth, magnesium-dependent phosphatidate cytidylyltransferase catalyzes the conversion of PA into CDP-diacylglycerol. Fifth, CDP-diacylglycerol--glycerol-3-phosphate 3-phosphatidyltransferase synthesizes phosphatidylglycerophosphate (PGP). Sixth, phosphatidylglycerophosphatase and protein-tyrosine phosphatase dephosphorylates PGP to form phosphatidylglycerol (PG). Last, cardiolipin synthase catalyzes the synthesis of cardiolipin by transferring a phosphatidyl group from a second CDP-diacylglycerol to PG. It requires a divalent metal cation cofactor.

## Reactions among these elements
1. Dihydroxyacetone phosphate + NADH => Glycerol 3-phosphate + NAD; enzyme: Glycerol-3-phosphate dehydrogenase [NAD(+)], cytoplasmic (GPD1)
2. Isopentadecanoyl-CoA + Glycerol 3-phosphate => Coenzyme A + LysoPA(i-15:0/0:0); enzyme: Glycerol-3-phosphate acyltransferase

## Proteins
Glycerol-3-phosphate dehydrogenase [NAD(+)], cytoplasmic (GPD1, P21695); 1-Acyl-sn-glycerol-3-phosphate acyltransferase epsilon (AGPAT5, Q9NUQ2); Phosphatidate cytidylyltransferase 2 (CDS2, O95674); CDP-diacylglycerol--glycerol-3-phosphate 3-phosphatidyltransferase, mitochondrial (PGS1, Q32NB8); Phosphatidylglycerophosphatase and protein-tyrosine phosphatase 1 (PTPMT1, Q8WUK0); Cardiolipin synthase (CRLS1, Q9UJA2); Glycerol-3-phosphate acyltransferase

## Genes in the diagram
GPAM

## Metabolites
CDP-DG(i-15:0/i-17:0); CDP-DG(i-18:0/a-25:0); Coenzyme A; Cytidine monophosphate; Cytidine triphosphate; Dihydroxyacetone phosphate; Glycerol 3-phosphate; Hydrogen Ion; Isoheptadecanoyl-CoA; Isopentadecanoyl-CoA; LysoPA(i-15:0/0:0); NAD; NADH; PA(i-15:0/i-17:0); PG(16:0/16:0); Phosphate; Pyrophosphate; Water

## References
PMID 16678169, PMID 21173190, PMID 22409430, PMID 18238778